KBase model GCF_000447675.1: Phenylalanine, tyrosine and tryptophan biosynthesis
Organism: Treponema pedis str. T A4
11 reactions and 6 genes.
The model file names no subsystems; reactions are grouped by the subsystem or pathway that their identifiers have in BiGG, VMH, KEGG or MetaCyc, so a group may be only a fragment of its pathway.

reaction | equation | compartment | EC | gene rule | PMID
rxn01740_c0: Shikimate:NADP+ 3-oxidoreductase | NADP + Shikimate <=> NADPH + H+ + 3-Dehydroshikimate | cytosol | 1.1.1.25, 1.1.1.282 | aroE [TPE_RS09450] and TPE_RS08145 | -
rxn01332_c0: Phosphoenolpyruvate:D-erythrose-4-phosphate C-(1-carboxyvinyl)transferase (phosphate hydrolysing, 2-carboxy-2-oxoethyl-forming) | H2O + Phosphoenolpyruvate + D-Erythrose4-phosphate => Phosphate + DAHP | cytosol | 2.5.1.54, 4.1.2.15 | TPE_RS02495 | -
rxn02212_c0: 2-Dehydro-3-deoxy-D-arabino-heptonate 7-phosphate phosphate-lyase (cyclyzing) | DAHP => Phosphate + 5-Dehydroquinate | cytosol | 4.2.3.4 | TPE_RS02300 | -
rxn02213_c0: 3-Dehydroquinate hydro-lyase | 5-Dehydroquinate => H2O + 3-Dehydroshikimate | cytosol | 4.2.1.10 | aroE [TPE_RS09450] and TPE_RS08145 | -
rxn01739_c0: ATP:shikimate 3-phosphotransferase | ATP + Shikimate => ADP + H+ + 3-phosphoshikimate | cytosol | 2.7.1.71 | - | -
rxn02476_c0: Phosphoenolpyruvate:3-phosphoshikimate 5-O-(1-carboxyvinyl)-transferase | Phosphoenolpyruvate + 3-phosphoshikimate <=> Phosphate + 5-O--1-Carboxyvinyl-3-phosphoshikimate | cytosol | 2.5.1.19 | aroA [TPE_RS10065] | -
rxn01255_c0: 5-O-(1-Carboxyvinyl)-3-phosphoshikimate phosphate-lyase (chorismate-forming) | 5-O--1-Carboxyvinyl-3-phosphoshikimate => Phosphate + Chorismate | cytosol | 4.2.3.5 | aroC [TPE_RS09315] | -
rxn00726_c0: chorismate pyruvate-lyase (amino-accepting; anthranilate-forming) | NH3 + Chorismate => H2O + Pyruvate + H+ + Anthranilate | cytosol | 4.1.3.27 | - | -
rxn01256_c0: Chorismate pyruvatemutase | Chorismate => Prephenate | cytosol | 5.4.99.5 | - | -
rxn01000_c0: prephenate hydro-lyase (decarboxylating; phenylpyruvate-forming) | H+ + Prephenate => H2O + CO2 + Phenylpyruvate | cytosol | 4.2.1.51, 4.2.1.91 | - | -
rxn01268_c0: Prephenate:NAD+ oxidoreductase(decarboxylating) | NAD + Prephenate => NADH + CO2 + p-hydroxyphenylpyruvate | cytosol | 1.3.1.12 | - | -

Genes: TPE_RS02300, aroE, TPE_RS08145, aroC, aroA, TPE_RS02495